Glycerophospholipid metabolism in Limosilactobacillus secaliphilus
Subsystem of Lactobacillus secaliphilus strain DSM 17896 (Tjmoutinho/Lactobacillus), a genome-scale metabolic model of Limosilactobacillus secaliphilus. It holds 7 reactions and 4 genes.
The model file names no subsystems; reactions are grouped by the subsystem or pathway that their identifiers have in BiGG, VMH, KEGG or MetaCyc, so a group may be only a fragment of its pathway.

1. sn-Glycero-3-phosphocholine glycerophosphohydrolase, EC 3.1.4.2, 3.1.4.46
   H2O + Glycerophosphocholine => H+ + Glycerol-3-phosphate + Choline  (cytosol)
   Genes: 396268_._3_._peg_._1054

2. sn-Glycerol-3-phosphate:NADP+ 2-oxidoreductase, EC 1.1.1.94
   NADP + Glycerol-3-phosphate <=> NADPH + H+ + Glycerone-phosphate  (cytosol)
   Genes: 396268_._3_._peg_._1303 or 396268_._3_._peg_._1303

3. sn-Glycerol-3-phosphate:NAD+ 2-oxidoreductase, EC 1.1.1.8, 1.1.1.94
   NAD + Glycerol-3-phosphate <=> NADH + H+ + Glycerone-phosphate  (cytosol)
   Genes: 396268_._3_._peg_._1303 or 396268_._3_._peg_._1303

4. CTP:sn-glycerol-3-phosphate cytidylyltransferase, EC 2.7.7.39
   CTP + Glycerol-3-phosphate => PPi + CDPglycerol  (cytosol)

5. ATP:choline phosphotransferase, EC 2.7.1.32
   ATP + Choline <=> ADP + H+ + Phosphocholine  (cytosol)
   Genes: 396268_._3_._peg_._110

6. CTP:ethanolamine-phosphate cytidylyltransferase, EC 2.7.7.14
   CTP + Phosphoethanolamine <=> PPi + CDPethanolamine  (cytosol)
   Genes: 396268_._3_._peg_._196

7. sn-Glycero-3-phosphoethanolamine glycerophosphohydrolase, EC 3.1.4.2, 3.1.4.46
   H2O + Glycerophosphoethanolamine => H+ + Glycerol-3-phosphate + Aminoethanol  (cytosol)
   Genes: 396268_._3_._peg_._1054

Genes: 396268_._3_._peg_._1303, 396268_._3_._peg_._1054, 396268_._3_._peg_._196, 396268_._3_._peg_._110